A KEGG organism pathway
Organism: Xanthomonas bundabergensis (Prokaryotes > Bacteria > other Gammaproteobacteria > Xanthomonas)
Derived from the reference map by orthology, which does not show that the pathway is active here.
Only part of this genome's gene assignments is listed here.

Reaction sequence 1 (genes listed for only part of it)
Step 1: alpha-D-Glucose => alpha-D-Glucose 6-phosphate. Reaction R01786 or R02189 or R09085.
Step 2: alpha-D-Glucose 6-phosphate <=> D-Fructose 6-phosphate (R13199, EC 5.3.1.9). Catalysed by glucose-6-phosphate isomerase: pgi (AB3X10_12665).
Step 3: D-Fructose 6-phosphate => D-Fructose 1,6-bisphosphate. Reaction R00756 or R05805.
Step 4: D-Fructose 1,6-bisphosphate <=> Glycerone phosphate + D-Glyceraldehyde 3-phosphate (R01068, EC 4.1.2.13). Catalysed by fructose-bisphosphate aldolase, class I: AB3X10_05375.
Step 5: Glycerone phosphate <=> D-Glyceraldehyde 3-phosphate. D-Glyceraldehyde 3-phosphate <=> Glycerone phosphate (R01015, EC 5.3.1.1). Catalysed by triosephosphate isomerase (TIM): tpiA (AB3X10_14765).
Step 6: D-Glyceraldehyde 3-phosphate <=> 3-Phospho-D-glyceroyl phosphate. D-Glyceraldehyde 3-phosphate + Orthophosphate + NAD+ <=> 3-Phospho-D-glyceroyl phosphate + NADH + H+ (R01061, EC 1.2.1.12). Catalysed by glyceraldehyde 3-phosphate dehydrogenase (phosphorylating): gap (AB3X10_05300).
Step 7: 3-Phospho-D-glyceroyl phosphate <=> 3-Phospho-D-glycerate. Reaction R01512.
Step 8: 3-Phospho-D-glycerate <=> 2-Phospho-D-glycerate. 2-Phospho-D-glycerate <=> 3-Phospho-D-glycerate (R01518, EC 5.4.2.11). Catalysed by 2,3-bisphosphoglycerate-dependent phosphoglycerate mutase: gpmA (AB3X10_07680).
Step 9: 2-Phospho-D-glycerate <=> Phosphoenolpyruvate. 2-Phospho-D-glycerate <=> Phosphoenolpyruvate + H2O (R00658, EC 4.2.1.11). Catalysed by enolase 1/2/3: eno (AB3X10_13285).
Step 10: Phosphoenolpyruvate => Pyruvate. ATP + Pyruvate <=> ADP + Phosphoenolpyruvate (R00200, EC 2.7.1.40). Catalysed by pyruvate kinase: pyk (AB3X10_05370).

Reaction sequence 2
Step 1: D-Fructose 6-phosphate + D-Glyceraldehyde 3-phosphate <=> D-Erythrose 4-phosphate + D-Xylulose 5-phosphate (R01067, EC 2.2.1.1). Catalysed by transketolase: tkt (AB3X10_05155).
Step 2: D-Erythrose 4-phosphate + D-Fructose 6-phosphate <=> Sedoheptulose 7-phosphate + D-Glyceraldehyde 3-phosphate. Sedoheptulose 7-phosphate + D-Glyceraldehyde 3-phosphate <=> D-Erythrose 4-phosphate + D-Fructose 6-phosphate (R08575, EC 2.2.1.2). Catalysed by transaldolase: tal (AB3X10_18040).
Step 3: Sedoheptulose 7-phosphate + D-Glyceraldehyde 3-phosphate <=> D-Ribose 5-phosphate + D-Xylulose 5-phosphate (R01641, EC 2.2.1.1). Catalysed by transketolase: tkt.
Step 4: D-Xylulose 5-phosphate <=> D-Ribulose 5-phosphate. D-Ribulose 5-phosphate <=> D-Xylulose 5-phosphate (R01529, EC 5.1.3.1). Catalysed by ribulose-phosphate 3-epimerase: rpe (AB3X10_20835).
Step 5: D-Ribulose 5-phosphate <=> D-Ribose 5-phosphate. D-Ribose 5-phosphate <=> D-Ribulose 5-phosphate (R01056, EC 5.3.1.6). Catalysed by ribose 5-phosphate isomerase A: rpiA (AB3X10_04895).

Reaction sequence 3
Step 1: Glycine + Lipoylprotein <=> [Protein]-S8-aminomethyldihydrolipoyllysine + CO2 (R03425, EC 1.4.4.2). Catalysed by glycine cleavage system P protein (glycine dehydrogenase): gcvP (AB3X10_16410).
Step 2: [Protein]-S8-aminomethyldihydrolipoyllysine + Tetrahydrofolate <=> Dihydrolipoylprotein + 5,10-Methylenetetrahydrofolate + Ammonia (R04125, EC 2.1.2.10). Catalysed by glycine cleavage system T protein (aminomethyltransferase): gcvT (AB3X10_06680).
Step 3: Dihydrolipoylprotein => Lipoylprotein. Dihydrolipoylprotein + NAD+ <=> Lipoylprotein + NADH + H+ (R03815, EC 1.8.1.4). Catalysed by dihydrolipoyl dehydrogenase: lpdA (AB3X10_10015), lpdA (AB3X10_19535).
Step 4: From the substrate of step 2: Glycine + Tetrahydrofolate => Ammonia + 5,10-Methylenetetrahydrofolate. Glycine + Tetrahydrofolate + NAD+ <=> 5,10-Methylenetetrahydrofolate + Ammonia + CO2 + NADH + H+ (R01221, EC 1.4.1.27). Catalysed by glycine cleavage system P protein (glycine dehydrogenase): gcvP; dihydrolipoyl dehydrogenase: lpdA; glycine cleavage system T protein (aminomethyltransferase): gcvT; glycine cleavage system H protein: gcvH (AB3X10_06685).

Reaction sequence 4
Step 1: Oxaloacetate + Acetyl-CoA <=> Citrate. Citrate + CoA <=> Acetyl-CoA + H2O + Oxaloacetate (R00351, EC 2.3.3.5). Catalysed by 2-methylcitrate synthase: prpC (AB3X10_16860).
Step 2: Citrate => Isocitrate. Citrate <=> cis-Aconitate + H2O (R01325, EC 4.2.1.3). Catalysed by aconitate hydratase 2 / 2-methylisocitrate dehydratase: acnB (AB3X10_12255); aconitate hydratase A / 2-methylisocitrate dehydratase: acnA (AB3X10_12270). Then: Isocitrate <=> cis-Aconitate + H2O (R01900, EC 4.2.1.3). Catalysed by aconitate hydratase 2 / 2-methylisocitrate dehydratase: acnB; aconitate hydratase A / 2-methylisocitrate dehydratase: acnA. Alternatively: Citrate <=> Isocitrate (R01324, EC 4.2.1.3). Catalysed by aconitate hydratase 2 / 2-methylisocitrate dehydratase: acnB; aconitate hydratase A / 2-methylisocitrate dehydratase: acnA.
Step 3: Isocitrate <=> 2-Oxoglutarate. Isocitrate + NAD+ <=> 2-Oxoglutarate + CO2 + NADH + H+ (R00709, EC 1.1.1.41). Catalysed by isocitrate dehydrogenase (NAD+): AB3X10_17245.

Reaction sequence 5 (genes listed for only part of it)
Step 1: Acetyl-CoA + Oxaloacetate <=> Citrate. Reaction R00351 (prpC), as in step 1 of reaction sequence 4.
Step 2: Citrate => cis-Aconitate. Reaction R01325 (acnB, acnA), as in step 2 of reaction sequence 4.
Step 3: cis-Aconitate => Isocitrate. Reaction R01900 (acnB, acnA), as in step 2 of reaction sequence 4.
Step 4: Isocitrate => Glyoxylate. Isocitrate <=> Succinate + Glyoxylate (R00479, EC 4.1.3.1). Catalysed by isocitrate/methylisocitrate lyase: aceA (AB3X10_01515).
Step 5: Acetyl-CoA + Glyoxylate <=> (S)-Malate. (S)-Malate + CoA <=> Acetyl-CoA + H2O + Glyoxylate (R00472, EC 2.3.3.9). Catalysed by malate synthase: aceB (AB3X10_01510).
Step 6: (S)-Malate <=> Oxaloacetate. Reaction R00342.

Reaction sequence 6 (genes listed for only part of it)
Step 1: beta-D-Glucose 6-phosphate => D-Glucono-1,5-lactone 6-phosphate. beta-D-Glucose 6-phosphate + NADP+ <=> D-Glucono-1,5-lactone 6-phosphate + NADPH + H+ (R02736, EC 1.1.1.363, 1.1.1.49). Catalysed by glucose-6-phosphate 1-dehydrogenase: zwf (AB3X10_13790), zwf (AB3X10_22020).
Step 2: D-Glucono-1,5-lactone 6-phosphate => 6-Phospho-D-gluconate. Reaction R02035.
Step 3: 6-Phospho-D-gluconate => 2-Dehydro-3-deoxy-6-phospho-D-gluconate. 6-Phospho-D-gluconate <=> 2-Dehydro-3-deoxy-6-phospho-D-gluconate + H2O (R02036, EC 4.2.1.12). Catalysed by phosphogluconate dehydratase: edd (AB3X10_13805).
Step 4: 2-Dehydro-3-deoxy-6-phospho-D-gluconate <=> D-Glyceraldehyde 3-phosphate + Pyruvate (R05605, EC 4.1.2.14). Catalysed by 2-dehydro-3-deoxyphosphogluconate aldolase / (4S)-4-hydroxy-2-oxoglutarate aldolase: AB3X10_13810.

Reaction sequence 7 (genes listed for only part of it)
Step 1: beta-D-Glucose 6-phosphate => D-Glucono-1,5-lactone 6-phosphate. Reaction R02736 (zwf), as in step 1 of reaction sequence 6. Alternatively: beta-D-Glucose 6-phosphate + NAD+ <=> D-Glucono-1,5-lactone 6-phosphate + NADH + H+ (R10907, EC 1.1.1.363). Catalysed by glucose-6-phosphate 1-dehydrogenase: zwf.
Step 2: D-Glucono-1,5-lactone 6-phosphate => 6-Phospho-D-gluconate. Reaction R02035.
Step 3: 6-Phospho-D-gluconate => D-Ribulose 5-phosphate. 6-Phospho-D-gluconate + NADP+ <=> D-Ribulose 5-phosphate + CO2 + NADPH + H+ (R01528, EC 1.1.1.44). Catalysed by 6-phosphogluconate dehydrogenase: gnd (AB3X10_03985). Alternatively: 6-Phospho-D-gluconate + NAD+ <=> D-Ribulose 5-phosphate + CO2 + NADH + H+ (R10221, EC 1.1.1.343). Catalysed by 6-phosphogluconate dehydrogenase: gnd.
Step 4: D-Ribulose 5-phosphate <=> D-Xylulose 5-phosphate. Reaction R01529 (rpe), as in step 4 of reaction sequence 2.
Step 5: From the product of step 3: D-Ribulose 5-phosphate <=> D-Ribose 5-phosphate. Reaction R01056 (rpiA), as in step 5 of reaction sequence 2.
Step 6: D-Ribose 5-phosphate + D-Xylulose 5-phosphate <=> Sedoheptulose 7-phosphate + D-Glyceraldehyde 3-phosphate. Reaction R01641 (tkt), as in step 3 of reaction sequence 2.
Step 7: Sedoheptulose 7-phosphate + D-Glyceraldehyde 3-phosphate <=> D-Erythrose 4-phosphate + D-Fructose 6-phosphate. Reaction R08575 (tal), as in step 2 of reaction sequence 2.
Step 8: D-Erythrose 4-phosphate + D-Xylulose 5-phosphate <=> D-Fructose 6-phosphate + D-Glyceraldehyde 3-phosphate. Reaction R01067 (tkt), as in step 1 of reaction sequence 2.
Step 9: D-Fructose 6-phosphate <=> alpha-D-Glucose 6-phosphate. Reaction R13199 (pgi), as in step 2 of reaction sequence 1.
Step 10: alpha-D-Glucose 6-phosphate <=> beta-D-Glucose 6-phosphate (R02739, EC 5.3.1.9). Catalysed by glucose-6-phosphate isomerase: pgi.

Reaction sequence 8 (genes listed for only part of it)
Step 1: Acetyl-CoA + Oxaloacetate <=> Citrate. Reaction R00351 (prpC), as in step 1 of reaction sequence 4.
Step 2: Citrate => Isocitrate. Reaction R01325 (acnB, acnA), as in step 2 of reaction sequence 4. Then: Reaction R01900 (acnB, acnA), as in step 2 of reaction sequence 4. Alternatively: Reaction R01324 (acnB, acnA), as in step 2 of reaction sequence 4.
Step 3: Isocitrate <=> 2-Oxoglutarate. Reaction R00709 (AB3X10_17245), as in step 3 of reaction sequence 4.
Step 4: 2-Oxoglutarate + Enzyme N6-(lipoyl)lysine => [Dihydrolipoyllysine-residue succinyltransferase] S-succinyldihydrolipoyllysine. Reaction R00621 then R03316 or R01700.
Step 5: [Dihydrolipoyllysine-residue succinyltransferase] S-succinyldihydrolipoyllysine => Succinyl-CoA + Enzyme N6-(dihydrolipoyl)lysine. Succinyl-CoA + Enzyme N6-(dihydrolipoyl)lysine <=> CoA + [Dihydrolipoyllysine-residue succinyltransferase] S-succinyldihydrolipoyllysine (R02570, EC 2.3.1.61). Catalysed by 2-oxoglutarate dehydrogenase E2 component (dihydrolipoamide succinyltransferase): sucB (AB3X10_10020).
Step 6: Enzyme N6-(dihydrolipoyl)lysine => Enzyme N6-(lipoyl)lysine. Enzyme N6-(dihydrolipoyl)lysine + NAD+ <=> Enzyme N6-(lipoyl)lysine + NADH + H+ (R07618, EC 1.8.1.4). Catalysed by dihydrolipoyl dehydrogenase: lpdA.
Step 7: Succinyl-CoA <=> Succinate. ATP + Succinate + CoA <=> ADP + Orthophosphate + Succinyl-CoA (R00405, EC 6.2.1.5). Catalysed by succinyl-CoA synthetase alpha subunit: sucD (AB3X10_05775); succinyl-CoA synthetase beta subunit: sucC (AB3X10_05770). Alternatively: Succinyl-CoA + Acetate <=> Acetyl-CoA + Succinate (R10343, EC 2.8.3.18). Catalysed by succinyl-CoA:acetate CoA-transferase: AB3X10_20390.
Step 8: Succinate <=> Fumarate. Quinone + Succinate <=> Hydroquinone + Fumarate (R02164, EC 1.3.5.1). Catalysed by succinate dehydrogenase flavoprotein subunit: sdhA (AB3X10_13760); succinate dehydrogenase cytochrome b subunit: sdhC (AB3X10_13770); succinate dehydrogenase membrane anchor subunit: sdhD (AB3X10_13765).
Step 9: Fumarate <=> (S)-Malate. Reaction R01082.
Step 10: (S)-Malate => Oxaloacetate. Reaction R00342 or R00361.

Reaction sequence 9 (genes listed for only part of it)
Step 1: 3-Phospho-D-glycerate => 3-Phosphonooxypyruvate. 3-Phospho-D-glycerate + NAD+ <=> 3-Phosphonooxypyruvate + NADH + H+ (R01513, EC 1.1.1.95). Catalysed by D-3-phosphoglycerate dehydrogenase / 2-oxoglutarate reductase: serA (AB3X10_12430).
Step 2: 3-Phosphonooxypyruvate => O-Phospho-L-serine. O-Phospho-L-serine + 2-Oxoglutarate <=> 3-Phosphonooxypyruvate + L-Glutamate (R04173, EC 2.6.1.52). Catalysed by phosphoserine aminotransferase: serC (AB3X10_10490).
Step 3: O-Phospho-L-serine => L-Serine. Reaction R00582.

Further reactions
  Acetyl-CoA => Malonyl-CoA. ATP + Acetyl-CoA + HCO3- <=> ADP + Orthophosphate + Malonyl-CoA (R00742, EC 6.4.1.2). Catalysed by acetyl-CoA carboxylase, biotin carboxylase subunit: accC (AB3X10_20515); acetyl-CoA carboxylase carboxyl transferase subunit beta: accD (AB3X10_14805); acetyl-CoA carboxylase biotin carboxyl carrier protein: accB (AB3X10_20505).
  3-Hydroxypropionyl-CoA => Propenoyl-CoA. 3-Hydroxypropionyl-CoA <=> Propenoyl-CoA + H2O (R03045, EC 4.2.1.17). Catalysed by 3-hydroxyacyl-CoA dehydrogenase / enoyl-CoA hydratase / 3-hydroxybutyryl-CoA epimerase: AB3X10_15745.
  Crotonoyl-CoA <=> (S)-3-Hydroxybutanoyl-CoA. (S)-3-Hydroxybutanoyl-CoA <=> Crotonoyl-CoA + H2O (R03026, EC 4.2.1.17). Catalysed by 3-hydroxyacyl-CoA dehydrogenase / enoyl-CoA hydratase / 3-hydroxybutyryl-CoA epimerase: AB3X10_15745.
  (S)-3-Hydroxybutanoyl-CoA <=> Acetoacetyl-CoA. (S)-3-Hydroxybutanoyl-CoA + NAD+ <=> Acetoacetyl-CoA + NADH + H+ (R01975, EC 1.1.1.35). Catalysed by 3-hydroxyacyl-CoA dehydrogenase / enoyl-CoA hydratase / 3-hydroxybutyryl-CoA epimerase: AB3X10_15745.
  Phosphoenolpyruvate => Oxaloacetate. Orthophosphate + Oxaloacetate <=> H2O + Phosphoenolpyruvate + CO2 (R00345, EC 4.1.1.31). Catalysed by phosphoenolpyruvate carboxylase: ppc (AB3X10_18430).
  D-Erythrose 4-phosphate + Glycerone phosphate => Sedoheptulose 1,7-bisphosphate. Sedoheptulose 1,7-bisphosphate <=> Glycerone phosphate + D-Erythrose 4-phosphate (R01829, EC 4.1.2.13). Catalysed by fructose-bisphosphate aldolase, class I: AB3X10_05375.
  Hydrogen peroxide => Oxygen. 2 Hydrogen peroxide <=> Oxygen + 2 H2O (R00009, EC 1.11.1.6). Catalysed by catalase: katB (AB3X10_01885), AB3X10_16425.
  Glycine => L-Serine. 5,10-Methylenetetrahydrofolate + Glycine + H2O <=> Tetrahydrofolate + L-Serine (R00945, EC 2.1.2.1). Catalysed by glycine hydroxymethyltransferase: glyA (AB3X10_18680).
  Acetate => Acetyl-CoA. ATP + Acetate + CoA <=> AMP + Diphosphate + Acetyl-CoA (R00235, EC 6.2.1.1). Catalysed by acetyl-CoA synthetase: acs (AB3X10_22630).
  10-Formyltetrahydrofolate => 5,10-Methenyltetrahydrofolate. 5,10-Methenyltetrahydrofolate + H2O <=> 10-Formyltetrahydrofolate + H+ (R01655, EC 3.5.4.9). Catalysed by methylenetetrahydrofolate dehydrogenase (NADP+) / methenyltetrahydrofolate cyclohydrolase: folD (AB3X10_10755).
  5,10-Methenyltetrahydrofolate => 5,10-Methylenetetrahydrofolate. 5,10-Methylenetetrahydrofolate + NADP+ <=> 5,10-Methenyltetrahydrofolate + NADPH (R01220, EC 1.5.1.5). Catalysed by methylenetetrahydrofolate dehydrogenase (NADP+) / methenyltetrahydrofolate cyclohydrolase: folD.
  5,10-Methylenetetrahydrofolate => 5-Methyltetrahydrofolate. 5-Methyltetrahydrofolate + NAD+ <=> 5,10-Methylenetetrahydrofolate + NADH + H+ (R07168, EC 1.5.1.54). Catalysed by methylenetetrahydrofolate reductase (NADH): metF (AB3X10_18455).
  O-Acetyl-L-serine + Hydrogen sulfide => L-Cysteine. O-Acetyl-L-serine + Hydrogen sulfide <=> L-Cysteine + Acetate (R00897, EC 2.5.1.47). Catalysed by cysteine synthase: cysK (AB3X10_05490).
  L-Glutamate => L-threo-3-Methylaspartate. L-threo-3-Methylaspartate <=> L-Glutamate (R00262, EC 5.4.99.1). Catalysed by methylaspartate mutase epsilon subunit: AB3X10_05620.
  2-Methylcitrate => 2-Methyl-trans-aconitate. 2-Methylcitrate <=> 2-Methyl-trans-aconitate + H2O (R11263, EC 4.2.1.117). Catalysed by 2-methylcitrate dehydratase (2-methyl-trans-aconitate forming): acnD (AB3X10_16855).
  2-Methyl-trans-aconitate <=> (Z)-But-2-ene-1,2,3-tricarboxylate (R11264, EC 5.3.3.-). Catalysed by 2-methylaconitate isomerase: prpF (AB3X10_16845).
  (Z)-But-2-ene-1,2,3-tricarboxylate <=> (2S,3R)-3-Hydroxybutane-1,2,3-tricarboxylate. (2S,3R)-3-Hydroxybutane-1,2,3-tricarboxylate <=> (Z)-But-2-ene-1,2,3-tricarboxylate + H2O (R04425, EC 4.2.1.99). Catalysed by aconitate hydratase 2 / 2-methylisocitrate dehydratase: acnB; aconitate hydratase A / 2-methylisocitrate dehydratase: acnA.
  Pyruvate => Acetyl-CoA. Pyruvate + CoA + NAD+ <=> Acetyl-CoA + CO2 + NADH + H+ (R00209, EC 1.2.1.104). Catalysed by pyruvate dehydrogenase E1 component: aceE (AB3X10_20300); dihydrolipoyl dehydrogenase: lpdA; pyruvate dehydrogenase E2 component (dihydrolipoyllysine-residue acetyltransferase): aceF (AB3X10_19540).
  Crotonoyl-CoA => Butanoyl-CoA. Butanoyl-CoA + NAD+ <=> Crotonoyl-CoA + NADH + H+ (R01171, EC 1.3.1.44). Catalysed by enoyl-[acyl-carrier protein] reductase / trans-2-enoyl-CoA reductase (NAD+): fabV (AB3X10_00230).
  2-Oxoglutarate => Succinyl-CoA. 2-Oxoglutarate + CoA + NAD+ <=> Succinyl-CoA + CO2 + NADH + H+ (R08549, EC 1.2.1.105). Catalysed by dihydrolipoyl dehydrogenase: lpdA; 2-oxoglutarate dehydrogenase E2 component (dihydrolipoamide succinyltransferase): sucB.
  alpha-D-Glucose 6-phosphate <=> beta-D-Fructose 6-phosphate (R02740, EC 5.3.1.9). Catalysed by glucose-6-phosphate isomerase: pgi.
  Formaldehyde => Formate. S-Formylglutathione + H2O <=> Formate + Glutathione (R00527, EC 3.1.2.12). Catalysed by S-formylglutathione hydrolase: fghA (AB3X10_04250).
  Formaldehyde => Formate. Glutathione + Formaldehyde <=> S-(Hydroxymethyl)glutathione (R06982, EC 4.4.1.22). Catalysed by S-(hydroxymethyl)glutathione synthase: gfa (AB3X10_04245).
  Formaldehyde => Formate. S-(Hydroxymethyl)glutathione + NAD+ <=> S-Formylglutathione + NADH + H+ (R06983, EC 1.1.1.284). Catalysed by S-(hydroxymethyl)glutathione dehydrogenase / alcohol dehydrogenase: AB3X10_03810.

Other genes on the map
  prpB (AB3X10_16870): methylisocitrate lyase [K03417; EC 4.1.3.30]

Name of this pathway: Carbon metabolism - Xanthomonas bundabergensis
KEGG pathway xbn01200
Class: Pathway map

Modules complete in this genome
  Citrate cycle, first carbon oxidation, oxaloacetate => 2-oxoglutarate (M00010)
  Citrate cycle, second carbon oxidation, 2-oxoglutarate => oxaloacetate (M00011)
  Glyoxylate cycle (M00012)
  Glycolysis, core module involving three-carbon compounds (M00002)
  Glycolysis (Embden-Meyerhof pathway), glucose => pyruvate (M00001)
  Pentose phosphate pathway, non-oxidative phase, fructose-6P => ribose-5P (M00007)
  Entner-Doudoroff pathway, glucose-6P => glyceraldehyde-3P + pyruvate (M00008)
  Glycine cleavage system (M00621)
  Pyruvate oxidation, pyruvate => acetyl-CoA (M00307)
  Methylcitrate cycle (M00982)
